One subsystem of GCF_964063155.1_Pediococcus_parvulus_IOEB-9646_protein_gapfilled_noO2_appliedMedium (Shinzen31/content), a genome-scale metabolic model of an organism or community that the file does not name: 6 reactions and 6 genes.
The model file names no subsystems; reactions are grouped by the subsystem or pathway that their identifiers have in BiGG, VMH, KEGG or MetaCyc, so a group may be only a fragment of its pathway.

1. dTTP:alpha-D-glucose-1-phosphate thymidylyltransferase, EC 2.7.7.24
   Glucose-1-phosphate + TTP => dTDPglucose + PPi  (cytosol)
   Genes: WP_367365908.1

2. dTDPglucose 4,6-hydro-lyase, EC 4.2.1.46
   dTDPglucose => H2O + dTDP-4-oxo-6-deoxy-D-glucose  (cytosol)
   Genes: WP_216753345.1

3. dTDP-4-dehydro-6-deoxy-D-glucose 3,5-epimerase, EC 5.1.3.13
   dTDP-4-oxo-6-deoxy-D-glucose <=> dTDP-4-oxo-L-rhamnose  (cytosol)
   Genes: WP_057782581.1

4. dTDP-6-deoxy-L-mannose:NADP+ 4-oxidoreductase, EC 1.1.1.133
   dTDP-rhamnose + NADP <=> NADPH + H+ + dTDP-4-oxo-L-rhamnose  (cytosol)
   Genes: WP_367365907.1

5. ATP:D-glucose 6-phosphotransferase, EC 2.7.1.1, 2.7.1.2
   ATP + D-Glucose => D-glucose-6-phosphate + ADP + H+  (cytosol)
   Genes: WP_057783447.1

6. 1D-myo-Inositol 3-phosphate phosphohydrolase, EC 3.1.3.25
   Inositol 3-phosphate + H2O => Phosphate + L-Inositol  (cytosol)
   Genes: WP_367365735.1

Genes: WP_367365908.1, WP_057783447.1, WP_057782581.1, WP_367365907.1, WP_216753345.1, WP_367365735.1

Subsystem: Streptomycin biosynthesis